Biosynthesis of amino acids - Plantibacter sp. RU18
KEGG pathway plaa01230
Organism: Plantibacter sp. RU18
Genes are placed on KEGG's reference pathway by orthology. The organism may not use every step.
Only part of this genome's gene assignments is listed here.
Class: Pathway map

Formaldehyde assimilation, ribulose monophosphate pathway (module M00345, complete in this genome)
1. D-Ribulose 5-phosphate + Formaldehyde <=> D-arabino-Hex-3-ulose 6-phosphate (R05338, EC 4.1.2.43). Catalysed by 3-hexulose-6-phosphate synthase: ABMA10_05875.
2. D-arabino-Hex-3-ulose 6-phosphate <=> D-Fructose 6-phosphate. Reaction R05339.
3. D-Fructose 6-phosphate <=> D-Fructose 1,6-bisphosphate. ATP + D-Fructose 6-phosphate <=> ADP + D-Fructose 1,6-bisphosphate (R00756, EC 2.7.1.11). Catalysed by ATP-dependent phosphofructokinase / diphosphate-dependent phosphofructokinase: pfkA (ABMA10_09770).
4. D-Fructose 1,6-bisphosphate <=> D-Glyceraldehyde 3-phosphate. Reaction R01068.

Further reactions
LL-2,6-Diaminoheptanedioate <=> meso-2,6-Diaminoheptanedioate (R02735, EC 5.1.1.7). Catalysed by diaminopimelate epimerase: dapF (ABMA10_10100).
2,3,4,5-Tetrahydrodipicolinate => N-Succinyl-2-L-amino-6-oxoheptanedioate. Succinyl-CoA + 2,3,4,5-Tetrahydrodipicolinate + H2O <=> CoA + N-Succinyl-2-L-amino-6-oxoheptanedioate (R04365, EC 2.3.1.117). Catalysed by 2,3,4,5-tetrahydropyridine-2,6-dicarboxylate N-succinyltransferase: dapD (ABMA10_14410).
N-Acetyl-L-glutamate 5-phosphate => N-Acetyl-L-glutamate 5-semialdehyde. N-Acetyl-L-glutamate 5-semialdehyde + Orthophosphate + NADP+ <=> N-Acetyl-L-glutamate 5-phosphate + NADPH + H+ (R03443, EC 1.2.1.38). Catalysed by N-acetyl-gamma-glutamyl-phosphate reductase: argC (ABMA10_10250).
L-Citrulline + L-Aspartate => N-(L-Arginino)succinate. ATP + L-Citrulline + L-Aspartate <=> AMP + Diphosphate + N-(L-Arginino)succinate (R01954, EC 6.3.4.5). Catalysed by argininosuccinate synthase: argG (ABMA10_20540).
2-Dehydro-3-deoxy-D-arabino-heptonate 7-phosphate => 3-Dehydroquinate. 2-Dehydro-3-deoxy-D-arabino-heptonate 7-phosphate <=> 3-Dehydroquinate + Orthophosphate (R03083, EC 4.2.3.4). Catalysed by 3-dehydroquinate synthase: aroB (ABMA10_11795).
Phosphoenolpyruvate => Pyruvate. ATP + Pyruvate <=> ADP + Phosphoenolpyruvate (R00200, EC 2.7.1.40). Catalysed by pyruvate kinase: pyk (ABMA10_11630).
L-Threonine => 2-Oxobutanoate. L-Threonine <=> 2-Oxobutanoate + Ammonia (R00996, EC 4.3.1.19). Catalysed by threonine dehydratase: ilvA (ABMA10_14750).
L-Methionine => S-Adenosyl-L-methionine. Orthophosphate + Diphosphate + S-Adenosyl-L-methionine <=> ATP + L-Methionine + H2O (R00177, EC 2.5.1.6). Catalysed by S-adenosylmethionine synthetase: metK (ABMA10_11725).
L-Serine => Pyruvate. L-Serine <=> Pyruvate + Ammonia (R00220, EC 4.3.1.19). Catalysed by threonine dehydratase: ilvA.

Modules complete in this genome
Formaldehyde assimilation, ribulose monophosphate pathway (M00345)
Isoleucine biosynthesis, threonine => 2-oxobutanoate => isoleucine (M00570)
